One subsystem of Azotobacter vinelandii DJ (jmcamza/biotech-strains-gems), a genome-scale metabolic model of Azotobacter vinelandii DJ: 16 reactions and 19 genes.
The model file names no subsystems; reactions are grouped by the subsystem or pathway that their identifiers have in BiGG, VMH, KEGG or MetaCyc, so a group may be only a fragment of its pathway.

1. Allantoate amidinohydrolase  reversible, EC 3.5.3.4
   Allantoate + H2O ⇌ (-)-Ureidoglycolate + Urea  (cytosol)
   Genes: alc

2. Phosphoribosylpyrophosphate synthetase, EC 2.7.6.1
   ATP + Alpha-D-Ribose 5-phosphate ⇌ AMP + H+ + 5-Phospho-alpha-D-ribose 1-diphosphate  (cytosol)
   Genes: ACZ5DL_RS04130 or ACZ5DL_RS01850

3. ATP phosphoribosyltransferase, EC 2.4.2.17
   ATP + 5-Phospho-alpha-D-ribose 1-diphosphate → Diphosphate + 1-(5-Phosphoribosyl)-ATP  (cytosol)
   Genes: hisG

4. Phosphoribosyl-ATP pyrophosphatase, EC 3.6.1.31
   H2O + 1-(5-Phosphoribosyl)-ATP → H+ + Diphosphate + 1-(5-Phosphoribosyl)-AMP  (cytosol)
   Genes: ACZ5DL_RS02255

5. Phosphoribosyl-AMP cyclohydrolase, EC 3.5.4.19
   H2O + 1-(5-Phosphoribosyl)-AMP → 1-(5-Phosphoribosyl)-5-[(5-phosphoribosylamino)methylideneamino]imidazole-4-carboxamide  (cytosol)
   Genes: hisI

6. 1-(5-phosphoribosyl)-5-[(5-phosphoribosylamino)methylideneamino)imidazole-4-carboxamide isomerase, EC 5.3.1.16
   1-(5-Phosphoribosyl)-5-[(5-phosphoribosylamino)methylideneamino]imidazole-4-carboxamide ⇌ 5-[(5-phospho-1-deoxyribulos-1-ylamino)methylideneamino]-1-(5-phosphoribosyl)imidazole-4-carboxamide  (cytosol)
   Genes: hisA

7. Imidazole-glycerol-3-phosphate synthase, EC 4.1.3.-
   L-Glutamine + 5-[(5-phospho-1-deoxyribulos-1-ylamino)methylideneamino]-1-(5-phosphoribosyl)imidazole-4-carboxamide → 5-Amino-1-(5-Phospho-D-ribosyl)imidazole-4-carboxamide + D-erythro-1-(Imidazol-4-yl)glycerol 3-phosphate + L-Glutamate + H+  (cytosol)
   Genes: hisH and hisF

8. Imidazoleglycerol-phosphate dehydratase, EC 4.2.1.19
   D-erythro-1-(Imidazol-4-yl)glycerol 3-phosphate → H2O + 3-(Imidazol-4-yl)-2-oxopropyl phosphate  (cytosol)
   Genes: hisB

9. Histidinol-phosphate transaminase, EC 2.6.1.9
   L-Glutamate + 3-(Imidazol-4-yl)-2-oxopropyl phosphate → 2-Oxoglutarate + L-Histidinol phosphate  (cytosol)
   Genes: hisC

10. Histidinol-phosphatase, EC 3.1.3.15
   H2O + L-Histidinol phosphate → L-Histidinol + Phosphate  (cytosol)
   Genes: gmhB

11. Histidinol dehydrogenase, EC 1.1.1.23
   H2O + L-Histidinol + 2 Nicotinamide adenine dinucleotide → 3 H+ + L-Histidine + 2 Nicotinamide adenine dinucleotide - reduced  (cytosol)
   Genes: hisD

12. Histidase r, EC 4.3.1.3
   L-Histidine → Ammonium + Urocanate  (cytosol)
   Genes: hutH

13. Urocanase, EC 4.2.1.49
   H2O + Urocanate → 4-Imidazolone-5-propanoate  (cytosol)
   Genes: hutU

14. Imidazolonepropionase, EC 3.5.2.7
   H2O + 4-Imidazolone-5-propanoate → H+ + N-Formimidoyl-L-glutamate  (cytosol)
   Genes: ACZ5DL_RS18425 or hutI

15. FORGLUIH, EC 3.5.3.13
   2 H+ + H2O + N-Formimidoyl-L-glutamate → Ammonia + N-Formyl-L-glutamate  (cytosol)
   Genes: ACZ5DL_RS11360

16. N-Formyl-L-glutamate amidohydrolase, EC 3.5.1.68
   H2O + N-Formyl-L-glutamate → Formate + L-Glutamate + 2 H+  (cytosol)
   Genes: hutG

Genes: alc, hisG, ACZ5DL_RS11360, hutH, hisD, gmhB, hisC, hisH, hisF, hisB, ACZ5DL_RS18425, hutI, hutG, hisI, ACZ5DL_RS02255, hisA, ACZ5DL_RS04130, ACZ5DL_RS01850, hutU

Subsystem: Histidine metabolism